Fructose and mannose metabolism - Xanthomonas citri pv. citri MN11
KEGG pathway xcr00051
Organism: Xanthomonas citri pv. citri MN11 (Prokaryotes > Bacteria > other Gammaproteobacteria > Xanthomonas)
Derived from the reference map by orthology, which does not show that the pathway is active here.
Class: Metabolism > Carbohydrate metabolism

## GDP-Man biosynthesis, Fru-6P => GDP-Man (module M01000, complete in this genome)
(1) D-Fructose 6-phosphate <=> D-Mannose 6-phosphate. D-Mannose 6-phosphate <=> D-Fructose 6-phosphate (R00772, EC 5.3.1.8). Catalysed by mannose-1-phosphate guanylyltransferase / mannose-6-phosphate isomerase: J163_03737.
(2) D-Mannose 6-phosphate <=> D-Mannose 1-phosphate (R01818, EC 5.4.2.8). Catalysed by phosphomannomutase / phosphoglucomutase: J163_04063, J163_03736.
(3) D-Mannose 1-phosphate => GDP-mannose. GTP + D-Mannose 1-phosphate <=> Diphosphate + GDP-mannose (R00885, EC 2.7.7.13). Catalysed by mannose-1-phosphate guanylyltransferase / mannose-6-phosphate isomerase: J163_03737.

## Further reactions
- D-Fructose => D-Fructose 6-phosphate. ATP + D-Fructose <=> ADP + D-Fructose 6-phosphate (R00760, EC 2.7.1.4). Catalysed by fructokinase: J163_01706.
- D-Fructose 6-phosphate => D-Fructose 1,6-bisphosphate. ATP + D-Fructose 6-phosphate <=> ADP + D-Fructose 1,6-bisphosphate (R00756, EC 2.7.1.11). Catalysed by ATP-dependent phosphofructokinase / diphosphate-dependent phosphofructokinase: J163_03597.
- D-Fructose 1,6-bisphosphate => D-Fructose 6-phosphate. D-Fructose 1,6-bisphosphate + H2O <=> D-Fructose 6-phosphate + Orthophosphate (R00762, EC 3.1.3.11). Catalysed by fructose-1,6-bisphosphatase I: J163_00235.
- D-Fructose 6-phosphate <=> D-Fructose 1,6-bisphosphate. Diphosphate + D-Fructose 6-phosphate <=> Orthophosphate + D-Fructose 1,6-bisphosphate (R00764, EC 2.7.1.90). Catalysed by ATP-dependent phosphofructokinase / diphosphate-dependent phosphofructokinase: J163_03597.
- D-Fructose 1,6-bisphosphate <=> D-Glyceraldehyde 3-phosphate. D-Fructose 1,6-bisphosphate <=> Glycerone phosphate + D-Glyceraldehyde 3-phosphate (R01068, EC 4.1.2.13). Catalysed by fructose-bisphosphate aldolase, class I: J163_03502.
- D-Glyceraldehyde 3-phosphate <=> Glycerone phosphate (R01015, EC 5.3.1.1). Catalysed by triosephosphate isomerase (TIM): J163_02870.
- D-Fructose 1-phosphate <=> Glycerone phosphate + D-Glyceraldehyde (R02568, EC 4.1.2.13). Catalysed by fructose-bisphosphate aldolase, class I: J163_03502.
- D-Fructose 1-phosphate => D-Fructose 1,6-bisphosphate. ATP + D-Fructose 1-phosphate <=> ADP + D-Fructose 1,6-bisphosphate (R13203, EC 2.7.1.56). Catalysed by 1-phosphofructokinase: J163_02661.
- D-Fructose => D-Fructose 1-phosphate. Protein N(pi)-phospho-L-histidine + D-Fructose <=> Protein histidine + D-Fructose 1-phosphate (R03232, EC 2.7.1.202). Catalysed by fructose PTS system EIIBC or EIIC component: J163_02662.
- D-Mannose => D-Mannose 6-phosphate. Protein N(pi)-phospho-L-histidine + D-Mannose <=> Protein histidine + D-Mannose 6-phosphate (R02630, EC 2.7.1.191). Catalysed by mannose PTS system EIIA component: J163_03137.
- 1,4-beta-D-Mannan => D-Mannose. 1,4-beta-D-Mannan + (n-1) H2O <=> n D-Mannose (R01332, EC 3.2.1.78). Catalysed by mannan endo-1,4-beta-mannosidase: J163_01940.
- 2,4-Diketo-3-deoxy-L-fuconate => (S)-Lactate. 2,4-Diketo-3-deoxy-L-fuconate + H2O <=> (S)-Lactate + Pyruvate (R10691, EC 3.7.1.26). Catalysed by 2,4-didehydro-3-deoxy-L-rhamnonate hydrolase: J163_04319.
- alpha-D-Glucose <=> D-Fructose (R00878, EC 5.3.1.5). Catalysed by xylose isomerase: J163_04358, J163_01919.
- L-Fuculose 1-phosphate => (S)-Lactaldehyde + Glycerone phosphate. L-Fuculose 1-phosphate <=> Glycerone phosphate + (S)-Lactaldehyde (R02262, EC 4.1.2.17). Catalysed by L-fuculose-phosphate aldolase: J163_04375.
- D-Allose 6-phosphate <=> D-Allulose 6-phosphate (R09030, EC 5.3.1.6). Catalysed by ribose 5-phosphate isomerase B: J163_00283.
- L-Fucose => L-Fucono-1,5-lactone. L-Fucose + NAD+ <=> L-Fucono-1,5-lactone + NADH + H+ (R08926, EC 1.1.1.122). Catalysed by D-threo-aldose 1-dehydrogenase: J163_04316, J163_00272.
- L-Fucono-1,5-lactone => L-Fuconate. L-Fucono-1,5-lactone + H2O <=> L-Fuconate (R10689, EC 3.1.1.120). Catalysed by L-fucono-1,5-lactonase: J163_04317.
- L-Fuconate => 2-Dehydro-3-deoxy-L-fuconate. L-Fuconate <=> 2-Dehydro-3-deoxy-L-fuconate + H2O (R03688, EC 4.2.1.68). Catalysed by L-fuconate dehydratase: J163_04320.
- 2-Dehydro-3-deoxy-L-fuconate => 2,4-Diketo-3-deoxy-L-fuconate. 2-Dehydro-3-deoxy-L-fuconate + NAD+ <=> 2,4-Diketo-3-deoxy-L-fuconate + NADH + H+ (R10690, EC 1.1.1.434). Catalysed by 2-dehydro-3-deoxy-L-fuconate 4-dehydrogenase: J163_04318.

## Modules complete in this genome
- GDP-Man biosynthesis, Fru-6P => GDP-Man (M01000)
